One subsystem of Path2Models BMID000000140601, a genome-scale metabolic model of Thermodesulfobium narugense DSM 14796: 15 reactions and 20 genes.
The model assigns no subsystems; reactions are grouped by the KEGG pathway of their KEGG reaction, so a group may be only a fragment of its pathway. Arrows are two-way because the pipeline did not curate directions.

1. UDP-N-acetylmuramoyl-L-alanyl-D-glutamyl-meso-2,6-diaminoheptanedioate:D-alanyl-D-alanine ligase(ADP-forming), EC 6.3.2.10, 6.3.2.15
   H(+) + UDP-N-acetylmuramoyl-L-alanyl-D-glutamyl-6-carboxy-L-lysyl-D-alanyl-D-alanine + ADP + phosphate ⇌ UDP-N-acetylmuramoyl-L-alanyl-D-gamma-glutamyl-meso-2,6-diaminoheptanedioate(4-) + ATP + D-alanyl-D-alanine  (intracellular)
   Genes: Thena_0661 or MetaCyc_GH4R_679_MONOMER

2. D-alanine:D-alanine ligase (ADP-forming), EC 6.3.2.4
   H(+) + D-alanyl-D-alanine + ADP + phosphate ⇌ 2 D-alanine zwitterion + ATP  (intracellular)
   Genes: Thena_0668 or MetaCyc_GH4R_686_MONOMER

3. UDP-N-acetylmuramoyl-L-alanyl-D-glutamyl-L-lysine:alanyl-D-alanine ligase (ADP-forming), EC 6.3.2.10
   H(+) + ADP + UDP-N-acetyl-alpha-D-muramoyl-L-alanyl-gamma-D-glutamyl-L-lysyl-D-alanyl-D-alanine + phosphate ⇌ ATP + D-alanyl-D-alanine + UDP-N-acetylmuramoyl-L-alanyl-D-gamma-glutamyl-L-lysine(3-)  (intracellular)
   Genes: Thena_0661

4. UDP-N-acetylmuramoyl-L-alanyl-D-glutamate:L-lysine gamma-ligase (ADP-forming), EC 6.3.2.7
   H(+) + ADP + UDP-N-acetylmuramoyl-L-alanyl-D-gamma-glutamyl-L-lysine(3-) + phosphate ⇌ ATP + L-lysinium(1+) + UDP-N-acetylmuramoyl-L-alanyl-D-glutamate(4-)  (intracellular)
   Genes: MetaCyc_GH4R_678_MONOMER

5. UDP-N-acetylmuramoyl-L-alanyl-D-glutamate:(L)-meso-2,6-diaminoheptanedioate gamma-ligase (ADP-forming), EC 6.3.2.13
   H(+) + UDP-N-acetylmuramoyl-L-alanyl-D-gamma-glutamyl-meso-2,6-diaminoheptanedioate(4-) + ADP + phosphate ⇌ ATP + meso-2,6-diaminopimelic acid dizwitterion + UDP-N-acetylmuramoyl-L-alanyl-D-glutamate(4-)  (intracellular)
   Genes: Thena_0660 or MetaCyc_GH4R_678_MONOMER

6. UDP-N-acetylmuramoyl-L-alanine:D-glutamate ligase(ADP-forming), EC 6.3.2.9
   H(+) + ADP + phosphate + UDP-N-acetylmuramoyl-L-alanyl-D-glutamate(4-) ⇌ UDP-N-acetylmuramoyl-L-alaninate(3-) + ATP + D-glutamate  (intracellular)
   Genes: Thena_0663 or MetaCyc_GH4R_681_MONOMER

7. UDP-N-acetylmuramate:L-alanine ligase (ADP-forming), EC 6.3.2.8
   H(+) + UDP-N-acetylmuramoyl-L-alaninate(3-) + ADP + phosphate ⇌ ATP + L-alanine zwitterion + UDP-N-acetyl-alpha-D-muramate  (intracellular)
   Genes: Thena_0666 or MetaCyc_GH4R_684_MONOMER

8. UDP-N-acetylmuramate:NADP+ oxidoreductase, EC 1.1.1.158
   H(+) + NADH(2-) + UDP-N-acetyl-3-O-(1-carboxylatovinyl)-alpha-D-glucosamine ⇌ UDP-N-acetyl-alpha-D-muramate + NAD(+)  (intracellular)
   Genes: Thena_0667

9. UDP-N-acetylmuramate:NADP+ oxidoreductase, EC 1.1.1.158
   H(+) + UDP-N-acetyl-3-O-(1-carboxylatovinyl)-alpha-D-glucosamine + NADPH ⇌ NADP(+) + UDP-N-acetyl-alpha-D-muramate  (intracellular)
   Genes: Thena_0667 or MetaCyc_GH4R_685_MONOMER

10. undecaprenyl-diphosphate phosphohydrolase, EC 3.6.1.27
   H2O + Undecaprenyl diphosphate ⇌ H(+) + ditrans,octacis-undecaprenyl phosphate + phosphate  (intracellular)
   Genes: Thena_0847 or MetaCyc_GH4R_878_MONOMER

11. UDPMurAc(oyl-L-Ala-D-gamma-Glu-L-Lys-D-Ala-D-Ala):undecaprenyl-phosphate phospho-N-acetylmuramoyl-pentapeptide-transferase, EC 2.7.8.13
   undecaprenyldiphosphonato-N-acetylmuramoyl-L-alanyl-D-gamma-glutamyl-L-lysyl-D-alanyl-D-alanine + UMP(2-) ⇌ UDP-N-acetyl-alpha-D-muramoyl-L-alanyl-gamma-D-glutamyl-L-lysyl-D-alanyl-D-alanine + ditrans,octacis-undecaprenyl phosphate  (intracellular)
   Genes: Thena_0662

12. UDP-N-acetylmuramoyl-L-alanyl-gamma-D-glutamyl-meso-2,6-diaminopimeloyl-D-alanyl-D-alanine:undecaprenyl-phosphate phospho-N-acetylmuramoyl-pentapeptide-transferase, EC 2.7.8.13
   UDP-N-acetylmuramoyl-L-alanyl-D-glutamyl-6-carboxy-L-lysyl-D-alanyl-D-alanine + ditrans,octacis-undecaprenyl phosphate ⇌ N-acetylmuramoyl-L-alanyl-D-glutamyl-meso-2,6-diaminopimelyl-D-alanyl-D-alanine-diphosphoundecaprenol + UMP(2-)  (intracellular)
   Genes: Thena_0662 or MetaCyc_GH4R_680_MONOMER

13. UDP-N-acetyl-D-glucosamine:undecaprenyl-diphospho-N-acetylmuramoyl-L-alanyl-gamma-D-glutamyl-meso-2,6-diaminopimeloyl-D-alanyl-D-alanine 4-beta-N-acetylglucosaminlytransferase, EC 2.4.1.227
   H(+) + N-acetylmuramoyl-L-alanyl-D-glutamyl-meso-2,6-diaminopimelyl-D-alanyl-D-alanine-diphosphoundecaprenyl-N-acetylglucosamine + UDP ⇌ N-acetylmuramoyl-L-alanyl-D-glutamyl-meso-2,6-diaminopimelyl-D-alanyl-D-alanine-diphosphoundecaprenol + UDP-N-acetyl-alpha-D-glucosamine(2-)  (intracellular)
   Genes: Thena_0665 or MetaCyc_GH4R_683_MONOMER

14. Phosphoenolpyruvate:UDP-N-acetyl-D-glucosamine 1-carboxyvinyl-transferase, EC 2.5.1.7
   UDP-N-acetyl-alpha-D-glucosamine(2-) + phosphoenolpyruvate ⇌ UDP-N-acetyl-3-O-(1-carboxylatovinyl)-alpha-D-glucosamine + phosphate  (intracellular)
   Genes: Thena_0600 or MetaCyc_GH4R_617_MONOMER

15. UDP-N-acetyl-D-glucosamine:N-acetyl-alpha-D-muramyl(oyl-L-Ala-gamma-D-Glu-L-Lys-D-Ala-D-Ala)-diphosphoundecaprenol 4-beta-N-acetylglucosaminlytransferase, EC 2.4.1.227
   H(+) + undecaprenyldiphosphonato-N-acetyl-(N-acetylglucosaminyl)muramoyl-L-alanyl-gamma-D-glutamyl-L-lysyl-D-alanyl-D-alanine + UDP ⇌ undecaprenyldiphosphonato-N-acetylmuramoyl-L-alanyl-D-gamma-glutamyl-L-lysyl-D-alanyl-D-alanine + UDP-N-acetyl-alpha-D-glucosamine(2-)  (intracellular)
   Genes: Thena_0665 or MetaCyc_GH4R_683_MONOMER

Genes: Thena_0661, MetaCyc_GH4R_679_MONOMER, Thena_0660, MetaCyc_GH4R_678_MONOMER, Thena_0666, MetaCyc_GH4R_684_MONOMER, Thena_0663, MetaCyc_GH4R_681_MONOMER, Thena_0668, MetaCyc_GH4R_686_MONOMER, Thena_0600, MetaCyc_GH4R_617_MONOMER, Thena_0667, MetaCyc_GH4R_685_MONOMER, Thena_0847, MetaCyc_GH4R_878_MONOMER, Thena_0665, MetaCyc_GH4R_683_MONOMER, Thena_0662, MetaCyc_GH4R_680_MONOMER

Subsystem: Peptidoglycan biosynthesis